Exchange and demand reactions in Escherichia coli str. K-12 substr. MG1655
Subsystem of iEco1339_MG1655 (brunopalau/BIO334), a genome-scale metabolic model of Escherichia coli str. K-12 substr. MG1655. It holds 305 reactions.

Boundary reactions, cytosol, both ways: 4-Hydroxy-benzyl alcohol; 5'-deoxyribose; Aminoacetaldehyde; 4-hydroxy-5-methyl-3(2H)-furanone; Oxamate.
Boundary reactions, extracellular, both ways: (R)-Propane-1,2-diol; (S)-Propane-1,2-diol; 1,4-alpha-D-glucan; 1,5-Diaminopentane; 2',3'-Cyclic AMP; 2',3'-Cyclic CMP; 2',3'-Cyclic GMP; 2',3'-Cyclic UMP; 2,3-diaminopropionate; meso-2,6-Diaminoheptanedioate; 2-Dehydro-3-deoxy-D-gluconate; 3,4-Dihydroxyphenylacetaldehyde; 3'-AMP; 3'-cmp; 3'-GMP; 3-hydroxycinnamic acid; 3-(3-hydroxy-phenyl)propionate; 3'-UMP; 4-Aminobutanoate; 4-Hydroxyphenylacetaldehyde; 5-Dehydro-D-gluconate; Acetoacetate; Acetaldehyde; N-Acetyl-D-galactosamine 1-phosphate; N-Acetyl-D-galactosamine; N-Acetyl-D-glucosamine 1-phosphate; N-Acetyl-D-glucosamine; N-Acetyl-D-mannosamine; N-Acetylmuramate; N-Acetylneuraminate; 4-Amino-4-deoxy-L-arabinose modified core oligosaccharide lipid A; O-Acetyl-L-serine; Acetate; Adenine; Adenosine; Adenosylcobalamin; Agmatine; silver; 2-Oxoglutarate; D-Alanyl-D-alanine; beta-Alanine; D-Alanine; L-Alanine; Allantoin; D-Allose; AMP; N-Acetyl-D-glucosamine(anhydrous)N-Acetylmuramic acid; L-Arabinose; aerobactin minus Fe3; Aerobactin; L-Arginine; L-Ascorbate; L-Asparagine; arsenite; L-Aspartate; butanesulfonate; Butyrate (n-C4:0); Calcium; Cobinamide; Cob(I)alamin; Cadmium; Cys-Gly; Choline; Citrate; Chloride; CMP; CO2; Co2+; core oligosaccharide lipid A; coprogen; coprogen unloaded (no Fe(III)); L-Carnitine; Cytosine; Cu2+; Cu+; Hydrogen cyanide; Cyanate; D-Cysteine; L-Cysteine; Cytidine; Deoxyadenosine; dAMP; Decanoate (n-C10:0); dCMP; Deoxycytidine; Dodecanoate (n-C12:0); dGMP; Deoxyguanosine; Dihydroxyacetone; cis-dihydrodiol derivative of phenylacetyl-CoA; dIMP; Deoxyinosine; Dimethyl sulfoxide; Dimethyl sulfide; Dopamine; dTMP; dUMP; Deoxyuridine; (enterobacterial common antigen)x4 core oligosaccharide lipid A; phosphoethanolamine KDO(2)-lipid (A); Enterochelin; Ethanolamine; ethanesulfonate; Ethanol; D-Fructose 6-phosphate; Formaldehyde; Fe2+; Fe(III)dicitrate; ferric 2,3-dihydroxybenzoylserine; Fe(III)hydroxamate; Fe(III)hydoxamate, unloaded; Fe3+; Ferrichrome; Ferrichrome minus Fe(III); Fe-enterobactin; ferroxamine; ferroxamine minus Fe(3); Formate; fructoselysine; D-Fructuronate; D-Fructose; L-Fucose; Fumarate; D-Glucose 1-phosphate; sn-Glycero-3-phosphocholine; sn-Glycero-3-phosphoethanolamine; Glycerophosphoglycerol; sn-Glycero-3-phospho-1-inositol; Glycerophosphoserine; D-Glucose 6-phosphate; alpha-D-Galactose 1-phosphate; D-Galactonate; L-Galactonate; D-Galactarate; Galactitol; D-Galacturonate; beta D-Galactose; D-Galactose; D-Glucosamine 6-phosphate; D-Glucosamine; gamma-butyrobetaine; GDP; D-Gluconate; D-Glucarate; D-Glucuronate 1-phosphate; D-Glucuronate; D-Glucose; L-Glutamine; L-Glutamate; D-Glyceraldehyde.
Boundary reactions, extracellular, both ways: Glycine betaine; Glycerol 2-phosphate; Glycerol 3-phosphate; Glycolate; Glycerol; (R)-Glycerate; Glycine; GMP; Guanosine; Oxidized glutathione; Reduced glutathione; GTP; Guanine; Hydrogen peroxide; H2O; Hydrogen sulfide; H2; hepta-acylated core oligosaccharide lipid A (E. coli); hepta-acylated KDO(2)-lipid (A); Hexadecanoate (n-C16:0); Hexadecenoate (n-C16:1); Hg2+; L-Histidine; L-Homoserine; Hypoxanthine; Hexanoate (n-C6:0); H+; L-Idonate; L-Isoleucine; IMP; Indole; myo-Inositol; Inosine; Isethionic acid; KDO(2)-lipid IV(A); potassium; D-Lactate; L-Lactate; L-alanine-D-glutamate-meso-2,6-diaminoheptanedioate-D-alanine; L-alanine-D-glutamate-meso-2,6-diaminoheptanedioate; Lactose; L-Leucine; cold adapted KDO(2)-lipid (A); KDO(2)-lipid (A); L-Lysine; L-Lyxose; Maltohexaose; Maltopentaose; Maltotriose; Maltotetraose; Maltose; D-Malate; L-Malate; D-Mannose 6-phosphate; 2(alpha-D-Mannosyl)-D-glycerate; D-Mannose; Melibiose; L-methionine-R-sulfoxide; L-Methionine Sulfoxide; D-Methionine; L-Methionine; magnesium; myo-Inositol hexakisphosphate; S-Methyl-L-methionine; Mn2+; D-Mannitol; Molybdate; methanesulfonate; Nitrous oxide; Sodium; Nicotinate; Ammonium; nickel; NMN; Nitrite; Nitrate; Nitric oxide; (O16 antigen)x4 core oligosaccharide lipid A; Superoxide anion; O2; octadecanoate (n-C18:0); octadecenoate (n-C18:1); octanoate (n-C8:0); Ornithine; Orotate; Phenylacetaldehyde; Phenethylamine; Protoheme; L-Phenylalanine; Phosphate; (R)-Pantothenate; Propanal; Propionate (n-C3:0); Phenylpropanoate; Phosphonate; L-Prolinylglycine; L-Proline; psicoselysine; O-Phospho-L-serine; Putrescine; Pyruvate; alpha-D-Ribose 5-phosphate; D-Ribose; L-Rhamnose; D-Sorbitol; D-Serine; L-Serine; Shikimate; sulfur dioxide; Sulfite; Sulfate; Spermidine; Succinate; Sucrose; sulfoacetate; L-tartrate; Taurine; Thiocyanate; Thiamin; L-Threonine O-3-phosphate; L-Threonine; Thymidine; Thymine; Trimethylamine N-oxide; trimethylamine; Trehalose; L-Tryptophan; Thiosulfate; tetradecanoate (n-C14:0); tetradecenoate (n-C14:1); tungstate; Tyramine; Phosphotyrosine; L-Tyrosine; UDP-N-acetyl-D-glucosamine; UDP-N-acetyl-D-galactosamine; UDPgalactose; UDP-D-glucuronate; UDPglucose; UMP; Uracil; Urea; Uridine; L-Valine; Xanthine; Xanthosine 5'-phosphate; Xanthosine; L-Xylulose; D-Xylose; Zinc.